One subsystem of Path2Models BMID000000142173, a genome-scale metabolic model of Riemerella anatipestifer RA-CH-2: 1 reaction and 1 gene.
The model assigns no subsystems; reactions are grouped by the KEGG pathway of their KEGG reaction, so a group may be only a fragment of its pathway. Arrows are two-way because the pipeline did not curate directions.

reaction | equation | compartment | EC | gene rule | PMID
chorismate hydroxymutase | chorismate(2-) <-> isochorismate(2-) | intracellular | 5.4.4.2, 5.4.99.6 | G148_1891 | -

Subsystem: Biosynthesis of siderophore group nonribosomal peptides